One subsystem of 374930.9 (emmamglass/PATHGENN), a genome-scale metabolic model of Haemophilus influenzae PittEE: 4 reactions and 2 genes.
The model file names no subsystems; reactions are grouped by the subsystem or pathway that their identifiers have in BiGG, VMH, KEGG or MetaCyc, so a group may be only a fragment of its pathway.
Identifiers like dia:Dtpsy_1592 are KEGG genes, often of other species, which seem to stand in for this genome's matching genes.

reaction | equation | compartment | EC | gene rule | PMID
cis-1,3-Dichloropropene chlorohydrolase | cis-1,3-Dichloropropene + H2O <=> cis-3-Chloro-2-propene-1-ol + H+ + Cl- | cytosol | 3.8.1.5 | dia:Dtpsy_1592 | -
1,2-Dichloroethane halidohydrolase | Dutch liquid + H2O <=> 2-Chloroethanol + H+ + Cl- | cytosol | 3.8.1.5 | dia:Dtpsy_1592 | -
trans-1,3-Dichloropropene chlorohydrolase | trans-1,3-Dichloropropene + H2O <=> trans-3-Chloro-2-propene-1-ol + H+ + Cl- | cytosol | 3.8.1.5 | dia:Dtpsy_1592 | -
cis-3-Chloro-2-propene-1-ol:NAD+ oxidoreductase | NAD + cis-3-Chloro-2-propene-1-ol <=> cis-3-Chloroallyl aldehyde + NADH + H+ | cytosol | 1.1.1.1 | hip:CGSHiEE_02335 | -

Genes: dia:Dtpsy_1592, hip:CGSHiEE_02335

Subsystem: Chloroalkane and chloroalkene degradation